Lipids in an organism or community that the file does not name
Subsystem of 262_or_mb1_mdr_rdr_dp_mb2_lib_bz_fix (JorgeAEP/JorgeEspejel_MasterThesis), a genome-scale metabolic model of an organism or community that the file does not name. It holds 11 reactions and 8 genes.
The model file names no subsystems; reactions are grouped by the subsystem or pathway that their identifiers have in BiGG, VMH, KEGG or MetaCyc, so a group may be only a fragment of its pathway.

1. Acetyl CoA C acyltransferase  decanoyl CoA (ACACT5r_1), EC 2.3.1.16
   Acetyl-CoA + Decanoyl CoA ⇌ 3-Oxododecanoyl-CoA + CoA  (cytosol)
   Genes: HEJEAJ_01534

2. Acetyl CoA C acyltransferase  dodecanoyl CoA (ACACT6r_1)
   Acetyl-CoA + Dodecanoyl CoA n C120CoA ⇌ 3-Oxotetradecanoyl-CoA + CoA  (cytosol)
   Genes: HEJEAJ_01534

3. Acyl CoA dehydrogenase  2 methylbutnoyl CoA (ACOAD20), EC 1.3.99.2
   2 2-Methylbutanoyl-CoA + O2 → 2 Trans-2-Methylbut-2-enoyl-CoA + 2 H2O  (cytosol)
   Genes: HEJEAJ_01318

4. Acyl CoA dehydrogenase  decanoyl CoA (ACOAD4_1), EC 1.3.99.3
   Decanoyl CoA + NAD+ ⇌ Trans-Dec-2-enoyl-CoA + H+ + NADH  (cytosol)
   Genes: HEJEAJ_01318

5. Acyl CoA dehydrogenase  dodecanoyl CoA (ACOAD5_1)
   Dodecanoyl CoA n C120CoA + NAD+ ⇌ H+ + NADH + Trans Dodec 2 enoyl CoA  (cytosol)
   Genes: HEJEAJ_01318

6. 3 hydroxyacyl CoA dehydratase  3 hydroxydodecanoyl CoA (ECOAH5_1), EC 4.2.1.17, 4.2.1.74
   (S)-3-Hydroxydodecanoyl-CoA ⇌ H2O + Trans Dodec 2 enoyl CoA  (cytosol)
   Genes: HEJEAJ_01392

7. Acyl-CoA dehydrogenase (hexadecanoyl-CoA) (ACOAD7)
   NAD+ + Palmitoyl-CoA (n-C16:0CoA) ⇌ H+ + Trans-Hexadec-2-enoyl-CoA + NADH  (cytosol)
   Genes: HEJEAJ_00466 or HEJEAJ_01318

8. 3 hydroxyacyl CoA dehydrogenase  acetoacetyl CoA (HACD1_1), EC 1.1.1.35
   Acetoacetyl-CoA + H+ + NADH ⇌ S 3 Hydroxybutyryl CoA + NAD+  (cytosol)
   Genes: HEJEAJ_01533

9. 3 hydroxyacyl CoA dehydratase  3 hydroxybutanoyl CoA (ECOAH1_1), EC 4.2.1.150, 4.2.1.17, 4.2.1.55
   S 3 Hydroxybutyryl CoA ⇌ Crotonoyl-CoA + H2O  (cytosol)
   Genes: HEJEAJ_01392

10. 3 hydroxyacyl CoA dehydrogenase (HACOADr)
   3-Hydroxy-2-methylpropanoate + NAD+ → H+ + S Methylmalonate semialdehyde + NADH  (cytosol)
   Genes: HEJEAJ_01533

11. B-ketoacyl synthetase (n-C14:0) (KAS2), EC 2.3.1.41
   Acetyl-CoA + 17 H+ + 6 Malonyl CoA + 12 NADPH → 6 CO2 + 7 CoA + 5 H2O + 12 NADP+ + Tetradecanoate (n-C14:0)  (cytosol)
   Genes: (HEJEAJ_01107 and HEJEAJ_01486) or (HEJEAJ_00772 and HEJEAJ_01107 and HEJEAJ_01486)

Genes: HEJEAJ_01534, HEJEAJ_01318, HEJEAJ_00466, HEJEAJ_01392, HEJEAJ_01533, HEJEAJ_01107, HEJEAJ_01486, HEJEAJ_00772